One subsystem of AGORA2 Streptococcus sobrinus TCI 28, a genome-scale metabolic model of Streptococcus sobrinus TCI 28, version 2.01: 28 reactions and 26 genes.

1. 6-phospho-beta-glucosidase, EC 3.2.1.86
   H2O + Salicin 6-phosphate => 2-(Hydroxymethyl)phenol + D-Glucose 6-phosphate  (cytosol)
   Genes: K11_RS0104015

2. alpha-D-Glucose 6-phosphate ketol-isomerase, EC 5.3.1.9
   D-Glucose 6-phosphate <=> beta-D-glucose 6-phosphate  (cytosol)
   Genes: K11_RS0108710

3. beta-D-Glucose 6-phosphate ketol-isomerase, EC 5.3.1.9
   beta-D-glucose 6-phosphate <=> D-Fructose 6-phosphate  (cytosol)
   Genes: K11_RS0108710

4. Phosphofructokinase, EC 2.7.1.11
   ATP + D-Fructose 6-phosphate => ADP + D-Fructose 1,6-bisphosphate + H+  (cytosol)
   Genes: K11_RS0104245

5. Fructose-Bisphosphate Aldolase, EC 4.1.2.13
   D-Fructose 1,6-bisphosphate <=> Dihydroxyacetone phosphate + Glyceraldehyde 3-phosphate  (cytosol)
   Genes: K11_RS0109255 or K11_RS0105740

6. Triose-Phosphate Isomerase, EC 5.3.1.1
   Dihydroxyacetone phosphate <=> Glyceraldehyde 3-phosphate  (cytosol)
   Genes: K11_RS0108230

7. glyceraldehyde-3-phosphate dehydrogenase (NADP+) irreversible
   Glyceraldehyde 3-phosphate + H2O + NADP+ => 3-Phospho-D-glycerate + 2 H+ + NADPH  (cytosol)
   Genes: K11_RS0107130

8. Phosphoglycerate Kinase, EC 2.7.2.3
   3-Phospho-D-glycerate + ATP <=> 3-Phospho-D-glyceroyl phosphate + ADP  (cytosol)
   Genes: K11_RS0109020 or K11_RS01000000113040

9. Glyceraldehyde-3-Phosphate Dehydrogenase, EC 1.2.1.12, 1.2.1.59
   Glyceraldehyde 3-phosphate + NAD+ + phosphate <=> 3-Phospho-D-glyceroyl phosphate + H+ + NADH  (cytosol)
   Genes: K11_RS0109015

10. Phosphoglycerate Mutase, EC 5.4.2.1, 5.4.2.11, 5.4.2.12
   D-Glycerate 2-phosphate <=> 3-Phospho-D-glycerate  (cytosol)
   Genes: K11_RS0100250

11. Glucose-6-Phosphate Isomerase, EC 5.3.1.9
   D-Glucose 6-phosphate <=> D-Fructose 6-phosphate  (cytosol)
   Genes: K11_RS0108710

12. Phosphoglucomutase, EC 5.4.2.2, 5.4.2.5, 5.4.2.8
   D-Glucose 1-phosphate <=> D-Glucose 6-phosphate  (cytosol)
   Genes: K11_RS0100100

13. Salicin 6 phosphate glucohydrolase, EC 3.2.1.86
   H2O + Salicin 6-phosphate => 2-(Hydroxymethyl)phenol + beta-D-glucose 6-phosphate  (cytosol)
   Genes: K11_RS0104015

14. Arbutin 6-phosphate glucohydrolase, EC 3.2.1.86
   Arbutin 6-phosphate + H2O => D-Glucose 6-phosphate + Hydroquinone  (cytosol)
   Genes: K11_RS0104015

15. Arbutin 6-phosphate glucohydrolase, EC 3.2.1.86
   Arbutin 6-phosphate + H2O => beta-D-glucose 6-phosphate + Hydroquinone  (cytosol)
   Genes: K11_RS0104015

16. Acetyl Coenzyme A Synthetase, EC 6.2.1.1
   Acetate + ATP + CoA => Acetyl-CoA + AMP + Diphosphate  (cytosol)

17. pyruvate dehydrogenase (dihydrolipoamide) reversible, EC 2.3.1.12
   S-Acetyldihydrolipoamide + CoA <=> Acetyl-CoA + dihydrolipoamide  (cytosol)
   Genes: K11_RS0100350

18. pyruvate dehydrogenase (dihydrolipoamide dehydrogenase), EC 1.8.1.4
   dihydrolipoamide + NAD+ => H+ + lipoamide + NADH  (cytosol)
   Genes: K11_RS0101200 or K11_RS0100125

19. alcohol dehydrogenase (ethanol), EC 1.1.1.1, 1.1.1.71
   Ethanol + NAD+ <=> Acetaldehyde + H+ + NADH  (cytosol)
   Genes: K11_RS0110345 or K11_RS0103760 or K11_RS0106875

20. 6-phospho-beta-glucosidase, EC 3.2.1.86
   6-Phospho-beta-D-glucosyl-(1,4)-D-glucose + H2O => D-Glucose 6-phosphate + D-glucose  (cytosol)
   Genes: K11_RS0104015

21. Hexokinase (D-Glucose:ATP), EC 2.7.1.1, 2.7.1.2
   ATP + D-glucose => ADP + D-Glucose 6-phosphate + H+  (cytosol)
   Genes: K11_RS0101850

22. Enolase, EC 4.2.1.11
   D-Glycerate 2-phosphate <=> H2O + Phosphoenolpyruvate  (cytosol)
   Genes: K11_RS0102110

23. Pyruvate Kinase, EC 2.7.1.40
   ADP + H+ + Phosphoenolpyruvate => ATP + Pyruvate  (cytosol)
   Genes: K11_RS0104250

24. L-Lactate Dehydrogenase, EC 1.1.1.27
   L-lactate + NAD+ <=> H+ + NADH + Pyruvate  (cytosol)
   Genes: K11_RS0100075 or K11_RS0104910

25. fructose-1-phosphate kinase, EC 2.7.1.56
   ATP + D-Fructose 1-phosphate => ADP + D-Fructose 1,6-bisphosphate + H+  (cytosol)
   Genes: unknown gene and K11_RS0106655

26. glucose-1-phosphate adenylyltransferase, EC 2.7.7.27
   ATP + D-Glucose 1-phosphate + H+ => ADP alpha-D-glucoside(2-) + Diphosphate  (cytosol)
   Genes: K11_RS0100030 and K11_RS0100035

27. ATPD-glucose 6-phosphotransferase, EC 2.7.1.1
   ATP + beta D-glucose => ADP + beta-D-glucose 6-phosphate + H+  (cytosol)
   Genes: K11_RS0101850

28. Phosphofructokinase, EC 2.7.1.11
   ATP + D-Tagatose 6-phosphate => ADP + H+ + D-Tagatose 1,6-biphosphate  (cytosol)
   Genes: (K11_RS0106655 and unknown gene) or K11_RS0104245

Subsystem: Glycolysis/gluconeogenesis